A KEGG organism pathway
Organism: Marinobacter nauticus VT8 (Prokaryotes > Bacteria > other Gammaproteobacteria > Marinobacter) (part 1 of 2)
Projected from a reference pathway through KEGG orthologs, so not all of it need apply to this organism.

Reaction sequence 1:
(1) Oxaloacetate + Propanoyl-CoA <=> 2-Methylcitrate. 2-Methylcitrate + CoA <=> Propanoyl-CoA + Oxaloacetate + H2O (R00931, EC 2.3.3.5). Catalysed by 2-methylcitrate synthase: Maqu_1665.
(2) 2-Methylcitrate <=> 2-Methyl-trans-aconitate. 2-Methylcitrate <=> 2-Methyl-trans-aconitate + H2O (R11263, EC 4.2.1.117). Catalysed by 2-methylcitrate dehydratase (2-methyl-trans-aconitate forming): Maqu_1664.
(3) 2-Methyl-trans-aconitate <=> (Z)-But-2-ene-1,2,3-tricarboxylate (R11264, EC 5.3.3.-). Catalysed by 2-methylaconitate isomerase: Maqu_1663.
  Alternative to steps 2-3: 2-Methylcitrate <=> (Z)-But-2-ene-1,2,3-tricarboxylate. 2-Methylcitrate <=> (Z)-But-2-ene-1,2,3-tricarboxylate + H2O (R04424, EC 4.2.1.79). Catalysed by 2-methylcitrate dehydratase: Maqu_1662.
(4) (Z)-But-2-ene-1,2,3-tricarboxylate <=> (2S,3R)-3-Hydroxybutane-1,2,3-tricarboxylate. (2S,3R)-3-Hydroxybutane-1,2,3-tricarboxylate <=> (Z)-But-2-ene-1,2,3-tricarboxylate + H2O (R04425, EC 4.2.1.99). Catalysed by aconitate hydratase 2 / 2-methylisocitrate dehydratase: Maqu_1859; aconitate hydratase A / 2-methylisocitrate dehydratase: Maqu_3674.
(5) (2S,3R)-3-Hydroxybutane-1,2,3-tricarboxylate <=> Succinate. (2S,3R)-3-Hydroxybutane-1,2,3-tricarboxylate <=> Pyruvate + Succinate (R00409, EC 4.1.3.30). Catalysed by isocitrate/methylisocitrate lyase: Maqu_3465; methylisocitrate lyase: Maqu_1666.
(6) Succinate <=> Fumarate. Quinone + Succinate <=> Hydroquinone + Fumarate (R02164, EC 1.3.5.1). Catalysed by succinate dehydrogenase flavoprotein subunit: Maqu_1152; succinate dehydrogenase iron-sulfur subunit: Maqu_1153; succinate dehydrogenase cytochrome b subunit: Maqu_1150; succinate dehydrogenase membrane anchor subunit: Maqu_1151.
(7) Fumarate <=> (S)-Malate. (S)-Malate <=> Fumarate + H2O (R01082, EC 4.2.1.2). Catalysed by fumarate hydratase, class I: Maqu_2035; fumarate hydratase, class II: Maqu_3405.
(8) (S)-Malate <=> Oxaloacetate. (S)-Malate + Quinone <=> Oxaloacetate + Hydroquinone (R00361, EC 1.1.5.4). Catalysed by malate dehydrogenase (quinone): Maqu_0370, Maqu_1383, Maqu_3398.

Reaction sequence 2:
(1) L-Aspartate <=> 4-Phospho-L-aspartate. ATP + L-Aspartate <=> ADP + 4-Phospho-L-aspartate (R00480, EC 2.7.2.4). Catalysed by aspartate kinase: Maqu_0149, Maqu_0966.
(2) 4-Phospho-L-aspartate <=> L-Aspartate 4-semialdehyde. L-Aspartate 4-semialdehyde + Orthophosphate + NADP+ <=> 4-Phospho-L-aspartate + NADPH + H+ (R02291, EC 1.2.1.11). Catalysed by aspartate-semialdehyde dehydrogenase: Maqu_1562.
(3) L-Aspartate 4-semialdehyde <=> L-2,4-Diaminobutanoate. L-Glutamate + L-Aspartate 4-semialdehyde <=> 2-Oxoglutarate + L-2,4-Diaminobutanoate (R06977, EC 2.6.1.76). Catalysed by diaminobutyrate-2-oxoglutarate transaminase: Maqu_0148.
(4) L-2,4-Diaminobutanoate <=> N(gamma)-Acetyldiaminobutyrate. L-2,4-Diaminobutanoate + Acetyl-CoA <=> N(gamma)-Acetyldiaminobutyrate + CoA (R06978, EC 2.3.1.178). Catalysed by L-2,4-diaminobutyric acid acetyltransferase: Maqu_0147.
(5) N(gamma)-Acetyldiaminobutyrate <=> Ectoine. N(gamma)-Acetyldiaminobutyrate <=> H2O + Ectoine (R06979, EC 4.2.1.108). Catalysed by L-ectoine synthase: Maqu_0079, Maqu_0444, Maqu_0616.

Reaction sequence 3:
(1) D-Fructose 6-phosphate + D-Glyceraldehyde 3-phosphate <=> D-Erythrose 4-phosphate + D-Xylulose 5-phosphate (R01067, EC 2.2.1.1). Catalysed by transketolase: Maqu_3040.
(2) D-Erythrose 4-phosphate + D-Fructose 6-phosphate <=> Sedoheptulose 7-phosphate + D-Glyceraldehyde 3-phosphate. Sedoheptulose 7-phosphate + D-Glyceraldehyde 3-phosphate <=> D-Erythrose 4-phosphate + D-Fructose 6-phosphate (R08575, EC 2.2.1.2). Catalysed by transaldolase: Maqu_1919.
(3) Sedoheptulose 7-phosphate + D-Glyceraldehyde 3-phosphate <=> D-Ribose 5-phosphate + D-Xylulose 5-phosphate (R01641, EC 2.2.1.1). Catalysed by transketolase: Maqu_3040.
(4) D-Xylulose 5-phosphate <=> D-Ribulose 5-phosphate. D-Ribulose 5-phosphate <=> D-Xylulose 5-phosphate (R01529, EC 5.1.3.1). Catalysed by ribulose-phosphate 3-epimerase: Maqu_3515.
(5) D-Ribulose 5-phosphate <=> D-Ribose 5-phosphate. D-Ribose 5-phosphate <=> D-Ribulose 5-phosphate (R01056, EC 5.3.1.6). Catalysed by ribose 5-phosphate isomerase A: Maqu_3437.

Reaction sequence 4:
(1) Nitrate <=> Nitrite. Nitrite + Acceptor + H2O <=> Nitrate + Reduced acceptor (R00798, EC 1.7.99.-). Catalysed by nitrate reductase / nitrite oxidoreductase, alpha subunit: Maqu_3086; nitrate reductase / nitrite oxidoreductase, beta subunit: Maqu_3085; assimilatory nitrate reductase catalytic subunit: Maqu_0178; nitrate reductase gamma subunit: Maqu_3083.
(2) Nitrite <=> Nitric oxide. Nitric oxide + H2O + Ferricytochrome c <=> Nitrite + Ferrocytochrome c + H+ (R00783, EC 1.7.2.1). Catalysed by nitrite reductase (NO-forming) / hydroxylamine reductase: Maqu_3125. Alternatively: Nitric oxide + H2O + Oxidized azurin <=> Nitrite + Reduced azurin + H+ (R00785, EC 1.7.2.1). Catalysed by nitrite reductase (NO-forming) / hydroxylamine reductase: Maqu_3125.
(3) Nitric oxide <=> Nitrous oxide. 2 Nitric oxide + 2 Ferrocytochrome c + 2 H+ <=> Nitrous oxide + 2 Ferricytochrome c + H2O (R00294, EC 1.7.2.5). Catalysed by nitric oxide reductase subunit C: Maqu_3114; nitric oxide reductase subunit B: Maqu_3115.
(4) Nitrous oxide <=> Nitrogen. Nitrogen + 2 Ferricytochrome c + H2O <=> Nitrous oxide + 2 Ferrocytochrome c + 2 H+ (R02804, EC 1.7.2.4). Catalysed by nitrous-oxide reductase: Maqu_3078.

Reaction sequence 5:
(1) beta-D-Glucose 6-phosphate <=> D-Glucono-1,5-lactone 6-phosphate. beta-D-Glucose 6-phosphate + NADP+ <=> D-Glucono-1,5-lactone 6-phosphate + NADPH + H+ (R02736, EC 1.1.1.363, 1.1.1.49). Catalysed by glucose-6-phosphate 1-dehydrogenase: Maqu_1834.
(2) D-Glucono-1,5-lactone 6-phosphate <=> 6-Phospho-D-gluconate. D-Glucono-1,5-lactone 6-phosphate + H2O <=> 6-Phospho-D-gluconate (R02035, EC 3.1.1.31). Catalysed by 6-phosphogluconolactonase: Maqu_1833.
(3) 6-Phospho-D-gluconate <=> 2-Dehydro-3-deoxy-6-phospho-D-gluconate. 6-Phospho-D-gluconate <=> 2-Dehydro-3-deoxy-6-phospho-D-gluconate + H2O (R02036, EC 4.2.1.12). Catalysed by phosphogluconate dehydratase: Maqu_1830.
(4) 2-Dehydro-3-deoxy-6-phospho-D-gluconate <=> D-Glyceraldehyde 3-phosphate + Pyruvate (R05605, EC 4.1.2.14). Catalysed by 2-dehydro-3-deoxyphosphogluconate aldolase / (4S)-4-hydroxy-2-oxoglutarate aldolase: Maqu_1832.

Reaction sequence 6:
(1) Sulfate <=> Adenylyl sulfate. ATP + Sulfate <=> Diphosphate + Adenylyl sulfate (R00529, EC 2.7.7.4). Catalysed by sulfate adenylyltransferase subunit 1: Maqu_2623, Maqu_2735; sulfate adenylyltransferase subunit 2: Maqu_2624, Maqu_2734.
(2) Adenylyl sulfate <=> 3'-Phosphoadenylyl sulfate. ATP + Adenylyl sulfate <=> ADP + 3'-Phosphoadenylyl sulfate (R00509, EC 2.7.1.25). Catalysed by adenylylsulfate kinase: Maqu_2622.
(3) 3'-Phosphoadenylyl sulfate <=> Sulfite. Thioredoxin + 3'-Phosphoadenylyl sulfate <=> Thioredoxin disulfide + Sulfite + Adenosine 3',5'-bisphosphate (R02021, EC 1.8.4.8). Catalysed by phosphoadenosine phosphosulfate reductase: Maqu_1582.
(4) Sulfite <=> Hydrogen sulfide. Hydrogen sulfide + 3 NADP+ + 3 H2O <=> Sulfite + 3 NADPH + 3 H+ (R00858, EC 1.8.1.2). Catalysed by sulfite reductase (NADPH) flavoprotein alpha-component: Maqu_1291, Maqu_3213; sulfite reductase (NADPH) hemoprotein beta-component: Maqu_1528.

Reaction sequence 7:
(1) Nitrate <=> Nitrite. Reaction R00798 (Maqu_3086, Maqu_3085, Maqu_0178, Maqu_3083), as in step 1 of reaction sequence 4. Alternatively: Nitrate + Hydroquinone <=> Nitrite + Quinone + H2O (R09497, EC 1.7.5.1). Catalysed by nitrate reductase / nitrite oxidoreductase, alpha subunit: Maqu_3086; nitrate reductase / nitrite oxidoreductase, beta subunit: Maqu_3085; nitrate reductase gamma subunit: Maqu_3083.
(2) Nitrite <=> Ammonia. Ammonia + 3 NAD+ + 2 H2O <=> Nitrite + 3 NADH + 3 H+ (R00787, EC 1.7.1.15, 1.7.1.4). Catalysed by nitrite reductase (NADH) large subunit: Maqu_0172; nitrite reductase (NADH) small subunit: Maqu_0171; nitrite reductase [NAD(P)H] large subunit: Maqu_0173.

Reaction sequence 8:
(1) Acetyl-CoA <=> Acetyl phosphate. Acetyl-CoA + Orthophosphate <=> CoA + Acetyl phosphate (R00230, EC 2.3.1.8). Catalysed by phosphate acetyltransferase: Maqu_1132.
(2) Acetyl phosphate <=> Acetate. ATP + Acetate <=> ADP + Acetyl phosphate (R00315, EC 2.7.2.1). Catalysed by acetate kinase: Maqu_1133.

Reaction sequence 9 (genes listed for only part of it):
(1) CO2 + D-Ribulose 1,5-bisphosphate <=> 3-Phospho-D-glycerate. Reaction R00024. No gene is listed for this step.
(2) 3-Phospho-D-glycerate <=> 3-Phospho-D-glyceroyl phosphate. ATP + 3-Phospho-D-glycerate <=> ADP + 3-Phospho-D-glyceroyl phosphate (R01512, EC 2.7.2.3). Catalysed by phosphoglycerate kinase: Maqu_3038.
(3) 3-Phospho-D-glyceroyl phosphate <=> D-Glyceraldehyde 3-phosphate. D-Glyceraldehyde 3-phosphate + Orthophosphate + NAD+ <=> 3-Phospho-D-glyceroyl phosphate + NADH + H+ (R01061, EC 1.2.1.12). Catalysed by glyceraldehyde 3-phosphate dehydrogenase (phosphorylating): Maqu_1932.
(4) D-Glyceraldehyde 3-phosphate <=> Glycerone phosphate (R01015, EC 5.3.1.1). Catalysed by triosephosphate isomerase (TIM): Maqu_3352.
(5) D-Glyceraldehyde 3-phosphate + Glycerone phosphate <=> D-Fructose 1,6-bisphosphate. D-Fructose 1,6-bisphosphate <=> Glycerone phosphate + D-Glyceraldehyde 3-phosphate (R01068, EC 4.1.2.13). Catalysed by fructose-bisphosphate aldolase, class I: Maqu_1058; fructose-bisphosphate aldolase, class II: Maqu_3037.
(6) D-Fructose 1,6-bisphosphate <=> D-Fructose 6-phosphate. Reaction R00762. No gene is listed for this step.
(7) D-Fructose 6-phosphate + D-Glyceraldehyde 3-phosphate <=> D-Erythrose 4-phosphate + D-Xylulose 5-phosphate. Reaction R01067 (Maqu_3040), as in step 1 of reaction sequence 3.
(8) D-Erythrose 4-phosphate + Glycerone phosphate <=> Sedoheptulose 1,7-bisphosphate. Sedoheptulose 1,7-bisphosphate <=> Glycerone phosphate + D-Erythrose 4-phosphate (R01829, EC 4.1.2.13). Catalysed by fructose-bisphosphate aldolase, class I: Maqu_1058; fructose-bisphosphate aldolase, class II: Maqu_3037.
(9) From the product of step 7: D-Erythrose 4-phosphate + D-Fructose 6-phosphate <=> Sedoheptulose 7-phosphate + D-Glyceraldehyde 3-phosphate. Reaction R08575 (Maqu_1919), as in step 2 of reaction sequence 3.
(10) From the product of step 8: Sedoheptulose 1,7-bisphosphate <=> Sedoheptulose 7-phosphate. Reaction R01845. No gene is listed for this step.
(11) Sedoheptulose 7-phosphate + D-Glyceraldehyde 3-phosphate <=> D-Ribose 5-phosphate + D-Xylulose 5-phosphate. Reaction R01641 (Maqu_3040), as in step 3 of reaction sequence 3.
(12) D-Ribose 5-phosphate <=> D-Ribulose 5-phosphate. Reaction R01056 (Maqu_3437), as in step 5 of reaction sequence 3.
(13) From the product of step 11: D-Xylulose 5-phosphate <=> D-Ribulose 5-phosphate. Reaction R01529 (Maqu_3515), as in step 4 of reaction sequence 3.
(14) D-Ribulose 5-phosphate <=> D-Ribulose 1,5-bisphosphate. ATP + D-Ribulose 5-phosphate <=> ADP + D-Ribulose 1,5-bisphosphate (R01523, EC 2.7.1.19). Catalysed by phosphoribulokinase: Maqu_3554.

Reaction sequence 10 (genes listed for only part of it):
(1) beta-D-Glucose 6-phosphate <=> D-Glucono-1,5-lactone 6-phosphate. Reaction R02736 (Maqu_1834), as in step 1 of reaction sequence 5. Alternatively: beta-D-Glucose 6-phosphate + NAD+ <=> D-Glucono-1,5-lactone 6-phosphate + NADH + H+ (R10907, EC 1.1.1.363). Catalysed by glucose-6-phosphate 1-dehydrogenase: Maqu_1834.
(2) D-Glucono-1,5-lactone 6-phosphate <=> 6-Phospho-D-gluconate. Reaction R02035 (Maqu_1833), as in step 2 of reaction sequence 5.
(3) 6-Phospho-D-gluconate <=> D-Ribulose 5-phosphate. Reaction R01528 or R10221. No gene is listed for this step.
(4) D-Ribulose 5-phosphate <=> D-Xylulose 5-phosphate. Reaction R01529 (Maqu_3515), as in step 4 of reaction sequence 3.
(5) From the product of step 3: D-Ribulose 5-phosphate <=> D-Ribose 5-phosphate. Reaction R01056 (Maqu_3437), as in step 5 of reaction sequence 3.
(6) D-Ribose 5-phosphate + D-Xylulose 5-phosphate <=> Sedoheptulose 7-phosphate + D-Glyceraldehyde 3-phosphate. Reaction R01641 (Maqu_3040), as in step 3 of reaction sequence 3.
(7) Sedoheptulose 7-phosphate + D-Glyceraldehyde 3-phosphate <=> D-Erythrose 4-phosphate + D-Fructose 6-phosphate. Reaction R08575 (Maqu_1919), as in step 2 of reaction sequence 3.
(8) D-Erythrose 4-phosphate + D-Xylulose 5-phosphate <=> D-Fructose 6-phosphate + D-Glyceraldehyde 3-phosphate. Reaction R01067 (Maqu_3040), as in step 1 of reaction sequence 3.
(9) D-Fructose 6-phosphate <=> alpha-D-Glucose 6-phosphate. alpha-D-Glucose 6-phosphate <=> D-Fructose 6-phosphate (R13199, EC 5.3.1.9). Catalysed by glucose-6-phosphate isomerase: Maqu_0665.
(10) alpha-D-Glucose 6-phosphate <=> beta-D-Glucose 6-phosphate (R02739, EC 5.1.3.15, 5.3.1.9). Catalysed by glucose-6-phosphate 1-epimerase: Maqu_1615; glucose-6-phosphate isomerase: Maqu_0665.

Reaction sequence 11 (genes listed for only part of it):
(1) Acetyl-CoA <=> Pyruvate. Reaction R01196 or R10866. No gene is listed for this step.
(2) Pyruvate <=> Phosphoenolpyruvate. ATP + Pyruvate + H2O <=> AMP + Phosphoenolpyruvate + Orthophosphate (R00199, EC 2.7.9.2). Catalysed by pyruvate, water dikinase: Maqu_0301, Maqu_1883.
(3) Phosphoenolpyruvate <=> Oxaloacetate. Orthophosphate + Oxaloacetate <=> H2O + Phosphoenolpyruvate + CO2 (R00345, EC 4.1.1.31). Catalysed by phosphoenolpyruvate carboxylase: Maqu_2234.
(4) Oxaloacetate <=> (S)-Malate. Reaction R00342. No gene is listed for this step.
(5) (S)-Malate <=> Fumarate. Reaction R01082 (Maqu_2035, Maqu_3405), as in step 7 of reaction sequence 1.
(6) Fumarate <=> Succinate. Reaction R02164 (Maqu_1152, Maqu_1153, Maqu_1150, Maqu_1151), as in step 6 of reaction sequence 1.
(7) Succinate <=> Succinyl-CoA. ATP + Succinate + CoA <=> ADP + Orthophosphate + Succinyl-CoA (R00405, EC 6.2.1.5). Catalysed by succinyl-CoA synthetase alpha subunit: Maqu_1158; succinyl-CoA synthetase beta subunit: Maqu_1157.
(8) Succinyl-CoA <=> 2-Oxoglutarate. Reaction R01197. No gene is listed for this step.
(9) 2-Oxoglutarate <=> Isocitrate. Isocitrate + NADP+ <=> 2-Oxoglutarate + CO2 + NADPH + H+ (R00267, EC 1.1.1.42). Catalysed by isocitrate dehydrogenase: Maqu_0090.
(10) Isocitrate <=> cis-Aconitate. Isocitrate <=> cis-Aconitate + H2O (R01900, EC 4.2.1.3). Catalysed by aconitate hydratase: Maqu_3674; aconitate hydratase 2 / 2-methylisocitrate dehydratase: Maqu_1859.
(11) cis-Aconitate <=> Citrate. Citrate <=> cis-Aconitate + H2O (R01325, EC 4.2.1.3). Catalysed by aconitate hydratase: Maqu_3674; aconitate hydratase 2 / 2-methylisocitrate dehydratase: Maqu_1859.
(12) Citrate <=> (3S)-Citryl-CoA. Reaction R01322. No gene is listed for this step.
(13) (3S)-Citryl-CoA <=> Oxaloacetate + Acetyl-CoA. Reaction R00354. No gene is listed for this step.

Reaction sequence 12 (genes listed for only part of it):
(1) S,S-Dimethyl-beta-propiothetin <=> 3-(Methylthio)propanoate. Reaction R10333. No gene is listed for this step.
(2) 3-(Methylthio)propanoate <=> 3-(Methylthio)propanoyl-CoA. ATP + 3-(Methylthio)propanoate + CoA <=> AMP + Diphosphate + 3-(Methylthio)propanoyl-CoA (R10820, EC 6.2.1.44). Catalysed by 3-(methylthio)propionyl---CoA ligase: Maqu_0436, Maqu_0605, Maqu_2093.
(3) 3-(Methylthio)propanoyl-CoA <=> 3-(Methylthio)acryloyl-CoA. 3-(Methylthio)propanoyl-CoA + Acceptor <=> 3-(Methylthio)acryloyl-CoA + Reduced acceptor (R11130, EC 1.3.99.41). Catalysed by 3-(methylsulfanyl)propanoyl-CoA dehydrogenase: Maqu_2749, Maqu_2750, Maqu_3891.
(4) 3-(Methylthio)acryloyl-CoA <=> Methanethiol + Acetaldehyde. Reaction R10936. No gene is listed for this step.

Further reactions:
  Acetyl-CoA <=> Malonyl-CoA. ATP + Acetyl-CoA + HCO3- <=> ADP + Orthophosphate + Malonyl-CoA (R00742, EC 6.4.1.2). Catalysed by acetyl-CoA carboxylase, biotin carboxylase subunit: Maqu_3445; acetyl-CoA carboxylase carboxyl transferase subunit alpha: Maqu_0917; acetyl-CoA carboxylase carboxyl transferase subunit beta: Maqu_1556; acetyl-CoA carboxylase biotin carboxyl carrier protein: Maqu_3444.
  3-Hydroxypropionyl-CoA <=> Propenoyl-CoA. 3-Hydroxypropionyl-CoA <=> Propenoyl-CoA + H2O (R03045, EC 4.2.1.17). Catalysed by 3-hydroxyacyl-CoA dehydrogenase / enoyl-CoA hydratase / 3-hydroxybutyryl-CoA epimerase: Maqu_2490; 3-hydroxyacyl-CoA dehydrogenase / enoyl-CoA hydratase / 3-hydroxybutyryl-CoA epimerase / enoyl-CoA isomerase: Maqu_1144.
  Propenoyl-CoA <=> Propanoyl-CoA. Propanoyl-CoA + NADP+ <=> Propenoyl-CoA + NADPH + H+ (R00919, EC 1.3.1.-). Catalysed by acrylyl-CoA reductase (NADPH): Maqu_3408.
  Crotonoyl-CoA <=> (S)-3-Hydroxybutanoyl-CoA. (S)-3-Hydroxybutanoyl-CoA <=> Crotonoyl-CoA + H2O (R03026, EC 4.2.1.17). Catalysed by 3-hydroxyacyl-CoA dehydrogenase / enoyl-CoA hydratase / 3-hydroxybutyryl-CoA epimerase: Maqu_2490; 3-hydroxyacyl-CoA dehydrogenase / enoyl-CoA hydratase / 3-hydroxybutyryl-CoA epimerase / enoyl-CoA isomerase: Maqu_1144.
  (S)-3-Hydroxybutanoyl-CoA <=> Acetoacetyl-CoA. (S)-3-Hydroxybutanoyl-CoA + NAD+ <=> Acetoacetyl-CoA + NADH + H+ (R01975, EC 1.1.1.35). Catalysed by 3-hydroxyacyl-CoA dehydrogenase / enoyl-CoA hydratase / 3-hydroxybutyryl-CoA epimerase: Maqu_2490; 3-hydroxyacyl-CoA dehydrogenase / enoyl-CoA hydratase / 3-hydroxybutyryl-CoA epimerase / enoyl-CoA isomerase: Maqu_1144.
  Acetoacetyl-CoA <=> Acetyl-CoA. 2 Acetyl-CoA <=> CoA + Acetoacetyl-CoA (R00238, EC 2.3.1.16, 2.3.1.9). Catalysed by acetyl-CoA C-acetyltransferase: Maqu_2016, Maqu_2117, Maqu_2489, Maqu_2696, Maqu_3162; acetyl-CoA acyltransferase: Maqu_1145.
  2-Hydroxymuconate <=> gamma-Oxalocrotonate (R03966, EC 5.3.2.6). Catalysed by 4-oxalocrotonate tautomerase: Maqu_3903.
  Acetaldehyde <=> Acetyl-CoA. Acetaldehyde + CoA + NAD+ <=> Acetyl-CoA + NADH + H+ (R00228, EC 1.2.1.10). Catalysed by aldehyde dehydrogenase: Maqu_1235.
  2-Hydroxy-5-methyl-cis,cis-muconate <=> 2-Oxo-5-methyl-cis-muconate (R05389, EC 5.3.2.6). Catalysed by 4-oxalocrotonate tautomerase: Maqu_3903.
  Acetoacetyl-CoA <=> (R)-3-Hydroxybutanoyl-CoA. (R)-3-Hydroxybutanoyl-CoA + NADP+ <=> Acetoacetyl-CoA + NADPH + H+ (R01977, EC 1.1.1.36). Catalysed by acetoacetyl-CoA reductase: Maqu_3915.
  (R)-3-Hydroxybutanoyl-CoA <=> Crotonoyl-CoA. (R)-3-Hydroxybutanoyl-CoA <=> Crotonoyl-CoA + H2O (R03027, EC 4.2.1.55). Catalysed by 3-hydroxybutyryl-CoA dehydratase: Maqu_1594.
  Oxaloacetate + Acetyl-CoA <=> Citrate. Citrate + CoA <=> Acetyl-CoA + H2O + Oxaloacetate (R00351, EC 2.3.3.1, 2.3.3.5). Catalysed by citrate synthase: Maqu_1149; 2-methylcitrate synthase: Maqu_1665.
  Isocitrate <=> Oxalosuccinate. Isocitrate + NADP+ <=> Oxalosuccinate + NADPH + H+ (R01899, EC 1.1.1.42). Catalysed by isocitrate dehydrogenase: Maqu_0090.
  Oxalosuccinate <=> 2-Oxoglutarate. Oxalosuccinate <=> 2-Oxoglutarate + CO2 (R00268, EC 1.1.1.42). Catalysed by isocitrate dehydrogenase: Maqu_0090.
  2-Oxoglutarate <=> L-Glutamate. L-Glutamate + NADP+ + H2O <=> 2-Oxoglutarate + Ammonia + NADPH + H+ (R00248, EC 1.4.1.13, 1.4.1.4). Catalysed by glutamate dehydrogenase (NADP+): Maqu_0302; glutamate synthase (NADPH) large chain: Maqu_0834; glutamate synthase (NADPH) small chain: Maqu_0835.
  5-Aminopentanoate <=> 5-Oxopentanoate. 5-Aminopentanoate + 2-Oxoglutarate <=> 5-Oxopentanoate + L-Glutamate (R02274, EC 2.6.1.48). Catalysed by 4-aminobutyrate aminotransferase / (S)-3-amino-2-methylpropionate transaminase / 5-aminovalerate transaminase: Maqu_0007.
  5-Oxopentanoate <=> Glutarate. 5-Oxopentanoate + NAD+ + H2O <=> Glutarate + NADH + H+ (R02401, EC 1.2.1.20). Catalysed by succinate-semialdehyde dehydrogenase / glutarate-semialdehyde dehydrogenase: Maqu_3647.
  Glutaryl-CoA <=> Crotonoyl-CoA. Glutaryl-CoA + Electron-transferring flavoprotein <=> Crotonoyl-CoA + Reduced electron-transferring flavoprotein + CO2 (R02488, EC 1.3.8.6). Catalysed by glutaryl-CoA dehydrogenase: Maqu_3322.
  L-Lysine <=> D-Lysine (R00460, EC 5.1.1.10). Catalysed by amino-acid racemase: Maqu_1062.
  Glycine <=> L-Serine. 5,10-Methylenetetrahydrofolate + Glycine + H2O <=> Tetrahydrofolate + L-Serine (R00945, EC 2.1.2.1). Catalysed by glycine hydroxymethyltransferase: Maqu_0841.
  Hydroxypyruvate <=> D-Glycerate. D-Glycerate + NAD+ <=> Hydroxypyruvate + NADH + H+ (R01388, EC 1.1.1.29). Catalysed by glycerate dehydrogenase: Maqu_3054.
  D-Glycerate <=> 2-Phospho-D-glycerate. D-Glycerate + ATP <=> 2-Phospho-D-glycerate + ADP (R08572, EC 2.7.1.165). Catalysed by glycerate 2-kinase: Maqu_2051.
  2-Phospho-D-glycerate <=> Phosphoenolpyruvate. 2-Phospho-D-glycerate <=> Phosphoenolpyruvate + H2O (R00658, EC 4.2.1.11). Catalysed by enolase 1/2/3: Maqu_0921.
  trans-Cinnamate <=> cis-3-(3-Carboxyethenyl)-3,5-cyclohexadiene-1,2-diol. trans-Cinnamate + Oxygen + NADH + H+ <=> cis-3-(3-Carboxyethenyl)-3,5-cyclohexadiene-1,2-diol + NAD+ (R06783, EC 1.14.12.19). Catalysed by 3-phenylpropionate/trans-cinnamate dioxygenase ferredoxin reductase component: Maqu_0601.
  5-Carboxy-2-pentenoyl-CoA <=> (3S)-3-Hydroxyadipyl-CoA. 5-Carboxy-2-pentenoyl-CoA + H2O <=> (3S)-3-Hydroxyadipyl-CoA (R06942, EC 4.2.1.17). Catalysed by 3-hydroxyacyl-CoA dehydrogenase / enoyl-CoA hydratase / 3-hydroxybutyryl-CoA epimerase: Maqu_2490; 3-hydroxyacyl-CoA dehydrogenase / enoyl-CoA hydratase / 3-hydroxybutyryl-CoA epimerase / enoyl-CoA isomerase: Maqu_1144.
  (3S)-3-Hydroxyadipyl-CoA <=> 3-Oxoadipyl-CoA. (3S)-3-Hydroxyadipyl-CoA + NAD+ <=> 3-Oxoadipyl-CoA + NADH + H+ (R06941, EC 1.1.1.35). Catalysed by 3-hydroxyacyl-CoA dehydrogenase / enoyl-CoA hydratase / 3-hydroxybutyryl-CoA epimerase: Maqu_2490; 3-hydroxyacyl-CoA dehydrogenase / enoyl-CoA hydratase / 3-hydroxybutyryl-CoA epimerase / enoyl-CoA isomerase: Maqu_1144.
  3-Oxoadipyl-CoA <=> Succinyl-CoA. Succinyl-CoA + Acetyl-CoA <=> CoA + 3-Oxoadipyl-CoA (R00829, EC 2.3.1.16). Catalysed by acetyl-CoA acyltransferase: Maqu_1145.
  Acetate <=> Acetyl-CoA. ATP + Acetate + CoA <=> AMP + Diphosphate + Acetyl-CoA (R00235, EC 6.2.1.1). Catalysed by acetyl-CoA synthetase: Maqu_2219.
  10-Formyltetrahydrofolate <=> 5,10-Methenyltetrahydrofolate. 5,10-Methenyltetrahydrofolate + H2O <=> 10-Formyltetrahydrofolate + H+ (R01655, EC 3.5.4.9). Catalysed by methylenetetrahydrofolate dehydrogenase (NADP+) / methenyltetrahydrofolate cyclohydrolase: Maqu_1842.
  5,10-Methenyltetrahydrofolate <=> 5,10-Methylenetetrahydrofolate. 5,10-Methylenetetrahydrofolate + NADP+ <=> 5,10-Methenyltetrahydrofolate + NADPH (R01220, EC 1.5.1.5). Catalysed by methylenetetrahydrofolate dehydrogenase (NADP+) / methenyltetrahydrofolate cyclohydrolase: Maqu_1842.
  5,10-Methylenetetrahydrofolate <=> 5-Methyltetrahydrofolate. 5-Methyltetrahydrofolate + NAD+ <=> 5,10-Methylenetetrahydrofolate + NADH + H+ (R07168, EC 1.5.1.54). Catalysed by methylenetetrahydrofolate reductase (NADH): Maqu_3044.
  3-Oxopropanoate <=> Acetyl-CoA. 3-Oxopropanoate + CoA + NAD+ <=> Acetyl-CoA + CO2 + NADH + H+ (R00705, EC 1.2.1.18, 1.2.1.27). Catalysed by malonate-semialdehyde dehydrogenase (acetylating) / methylmalonate-semialdehyde dehydrogenase: Maqu_2133.
  3-Oxopropanoate <=> Acetyl-CoA. 3-Oxopropanoate + CoA + NADP+ <=> Acetyl-CoA + CO2 + NADPH + H+ (R00706, EC 1.2.1.18). Catalysed by malonate-semialdehyde dehydrogenase (acetylating) / methylmalonate-semialdehyde dehydrogenase: Maqu_2133.
  D-Fructose 6-phosphate <=> D-Fructose 1,6-bisphosphate. ATP + D-Fructose 6-phosphate <=> ADP + D-Fructose 1,6-bisphosphate (R00756, EC 2.7.1.11). Catalysed by ATP-dependent phosphofructokinase / diphosphate-dependent phosphofructokinase: Maqu_2402.
  Oxaloacetate <=> Phosphoenolpyruvate. ATP + Oxaloacetate <=> ADP + Phosphoenolpyruvate + CO2 (R00341, EC 4.1.1.49). Catalysed by phosphoenolpyruvate carboxykinase (ATP): Maqu_3754.
  (S)-Malate <=> Pyruvate + CO2. (S)-Malate + NADP+ <=> Pyruvate + CO2 + NADPH + H+ (R00216, EC 1.1.1.40). Catalysed by malate dehydrogenase (oxaloacetate-decarboxylating)(NADP+): Maqu_0824.
  Nitrite <=> Ammonia. Ammonia + 3 NADP+ + 2 H2O <=> Nitrite + 3 NADPH + 3 H+ (R00789, EC 1.7.1.4). Catalysed by nitrite reductase [NAD(P)H] large subunit: Maqu_0173.
  Thiosulfate <=> Tetrathionate. 2 Thiosulfate + 2 Ferricytochrome c <=> Tetrathionate + 2 Ferrocytochrome c (R00029, EC 1.8.2.2). Catalysed by thiosulfate dehydrogenase: Maqu_1184.
  Anthranilate <=> Catechol. Anthranilate + Oxygen + NADH + H+ <=> Catechol + Ammonia + CO2 + NAD+ (R00823, EC 1.14.12.1). Catalysed by anthranilate 1,2-dioxygenase reductase component: Maqu_3226.
  Anthranilate <=> Catechol. Anthranilate + Oxygen + NADPH + H+ <=> Catechol + Ammonia + CO2 + NADP+ (R00825, EC 1.14.12.1). Catalysed by anthranilate 1,2-dioxygenase reductase component: Maqu_3226.
  Acetaldehyde <=> Acetate. Acetaldehyde + NAD+ + H2O <=> Acetate + NADH + H+ (R00710, EC 1.2.1.3). Catalysed by aldehyde dehydrogenase (NAD+): Maqu_0438, Maqu_0607.
  Acetaldehyde <=> Acetate. Acetaldehyde + NADP+ + H2O <=> Acetate + NADPH + H+ (R00711, EC 1.2.1.-). Catalysed by aldehyde dehydrogenase: Maqu_3410.
  Glycolate <=> Glyoxylate. Glycolate + Oxygen <=> Glyoxylate + Hydrogen peroxide (R00475, EC 1.1.3.15). Catalysed by glycolate dehydrogenase FAD-linked subunit: Maqu_3304; glycolate dehydrogenase FAD-binding subunit: Maqu_3303; glycolate dehydrogenase iron-sulfur subunit: Maqu_3302.

This pathway is Microbial metabolism in diverse environments - Marinobacter nauticus VT8.
KEGG pathway maq01120
Class: Pathway map
